One subsystem of ZS_bin_17_pep (JianfengLiu1/Biohydrogen_GEMs_iMeta), a genome-scale metabolic model of an organism or community that the file does not name: 5 reactions and 6 genes.
The model file names no subsystems; reactions are grouped by the subsystem or pathway that their identifiers have in BiGG, VMH, KEGG or MetaCyc, so a group may be only a fragment of its pathway.

1. 3-sulfino-alanine transaminase (irreversible), EC 2.6.1.1
   3-Sulfino-L-alanine + 2-Oxoglutarate + H+ ⇌ 3-Sulfinopyruvate + L-Glutamate  (cytosol)

2. Alanyl aminopeptidase (cys-gly), EC 3.4.11.1, 3.4.11.2, 3.4.11.23, 3.4.13.-, 3.4.13.18
   Cys Gly + H2O → L-Cysteine + Glycine  (cytosol)
   Genes: ZS_bin_17_GM001107 or (ZS_bin_17_GM000298 and ZS_bin_17_GM000574)

3. Cysteine Desulfhydrase, EC 4.4.1.1, 4.4.1.28, 4.4.1.8
   L-Cysteine + H2O → Hydrogen sulfide + Ammonium + Pyruvate  (cytosol)
   Genes: ZS_bin_17_GM001165 or ZS_bin_17_GM001332

4. ASPA2
   3-Sulfino-L-alanine + 2-Oxoglutarate + H+ → 3-Sulfinopyruvate + L-Glutamate  (cytosol)
   Genes: ZS_bin_17_GM001019

5. Serine O-acetyltransferase, EC 2.3.1.30
   Acetyl-CoA + L-Serine ⇌ O-Acetyl-L-serine + CoA  (cytosol)

Subsystem: Cysteine Metabolism